# Cardiolipin Biosynthesis CL(20:5(5Z,8Z,11Z,14Z,17Z)/20:2(11Z,14Z)/16:1(9Z)/22:5(4Z,7Z,10Z,13Z,16Z)) (SMP0713357)

Organism: Rattus norvegicus
Category: Metabolite Pathway / Metabolic

## Summary
Cardiolipin (CL) is an important component of the inner mitochondrial membrane where it constitutes about 20% of the total lipid composition. It is essential for the optimal function of numerous enzymes that are involved in mitochondrial energy metabolism (Wikipedia). Cardiolipin biosynthesis occurs mainly in the mitochondria, but there also exists an alternative synthesis route for CDP-diacylglycerol that takes place in the endoplasmic reticulum. This second route may supplement this pathway. All membrane-localized enzymes are coloured dark green in the image. First, dihydroxyacetone phosphate (or glycerone phosphate) from glycolysis is used by the cytosolic enzyme glycerol-3-phosphate dehydrogenase [NAD(+)] to synthesize sn-glycerol 3-phosphate. Second, the mitochondrial outer membrane enzyme glycerol-3-phosphate acyltransferase esterifies an acyl-group to the sn-1 position of sn-glycerol 3-phosphate to form 1-acyl-sn-glycerol 3-phosphate (lysophosphatidic acid or LPA). Third, the enzyme 1-acyl-sn-glycerol-3-phosphate acyltransferase converts LPA into phosphatidic acid (PA or 1,2-diacyl-sn-glycerol 3-phosphate) by esterifying an acyl-group to the sn-2 position of the glycerol backbone. PA is then transferred to the inner mitochondrial membrane to continue cardiolipin synthesis. Fourth, magnesium-dependent phosphatidate cytidylyltransferase catalyzes the conversion of PA into CDP-diacylglycerol. Fifth, CDP-diacylglycerol--glycerol-3-phosphate 3-phosphatidyltransferase synthesizes phosphatidylglycerophosphate (PGP). Sixth, phosphatidylglycerophosphatase and protein-tyrosine phosphatase dephosphorylates PGP to form phosphatidylglycerol (PG). Last, cardiolipin synthase catalyzes the synthesis of cardiolipin by transferring a phosphatidyl group from a second CDP-diacylglycerol to PG. It requires a divalent metal cation cofactor.

## References
PMID 15057822, PMID 22673903, PMID 15489334, PMID 15632090